Pathway: Nucleotide metabolism - Streptomyces cadmiisoli
KEGG pathway scad01232
Organism: Streptomyces cadmiisoli (Prokaryotes > Bacteria > Actinomycetota > Streptomyces)
The steps and any description are KEGG's general ones. This genome's genes are matched to them by orthology.
Class: Pathway map

[Deoxyribonucleotide biosynthesis, ADP/GDP/CDP/UDP => dATP/dGTP/dCTP/dUTP (module M00053, complete in this genome)]
1. ADP => dADP. dADP + Thioredoxin disulfide + H2O <=> Thioredoxin + ADP (R02017, EC 1.17.4.1). Catalysed by ribonucleoside-diphosphate reductase alpha chain: DN051_11475, DN051_14250; ribonucleoside-diphosphate reductase beta chain: DN051_14255.
2. dADP <=> dATP. ATP + dADP <=> ADP + dATP (R01137, EC 2.7.4.6). Catalysed by nucleoside-diphosphate kinase: DN051_25385.
3. New starting compound: GDP => dGDP. dGDP + Thioredoxin disulfide + H2O <=> GDP + Thioredoxin (R02019, EC 1.17.4.1). Catalysed by ribonucleoside-diphosphate reductase alpha chain: DN051_11475, DN051_14250; ribonucleoside-diphosphate reductase beta chain: DN051_14255.
4. dGDP <=> dGTP. ATP + dGDP <=> ADP + dGTP (R01857, EC 2.7.4.6). Catalysed by nucleoside-diphosphate kinase: DN051_25385.
5. New starting compound: CDP => dCDP. dCDP + Thioredoxin disulfide + H2O <=> Thioredoxin + CDP (R02024, EC 1.17.4.1). Catalysed by ribonucleoside-diphosphate reductase alpha chain: DN051_11475, DN051_14250; ribonucleoside-diphosphate reductase beta chain: DN051_14255.
6. dCDP <=> dCTP. ATP + dCDP <=> ADP + dCTP (R02326, EC 2.7.4.6). Catalysed by nucleoside-diphosphate kinase: DN051_25385.
7. New starting compound: UDP <=> dUDP. dUDP + Thioredoxin disulfide + H2O <=> Thioredoxin + UDP (R02018, EC 1.17.4.1). Catalysed by ribonucleoside-diphosphate reductase alpha chain: DN051_11475, DN051_14250; ribonucleoside-diphosphate reductase beta chain: DN051_14255.
8. dUDP <=> dUTP. ATP + dUDP <=> ADP + dUTP (R02331, EC 2.7.4.6). Catalysed by nucleoside-diphosphate kinase: DN051_25385.

[Pyrimidine deoxyribonucleotide biosynthesis, UDP => dTTP (module M00938, complete in this genome)]
1. UDP <=> dUDP. Reaction R02018 (DN051_11475, DN051_14250, DN051_14255), as in step 7 of module M00053.
2. dUDP <=> dUTP. Reaction R02331 (DN051_25385), as in step 8 of module M00053.
3. dUTP => dUMP. dUTP + H2O <=> dUMP + Diphosphate (R02100, EC 3.6.1.23). Catalysed by dUTP diphosphatase: DN051_11200.
4. dUMP => dTMP. dUMP + 5,10-Methylenetetrahydrofolate <=> Dihydrofolate + dTMP (R02101, EC 2.1.1.45). Catalysed by thymidylate synthase: DN051_37050. Alternatively: 5,10-Methylenetetrahydrofolate + dUMP + NADPH + H+ <=> Tetrahydrofolate + dTMP + NADP+ (R06613, EC 2.1.1.148). Catalysed by thymidylate synthase (FAD): thyX (DN051_32295).
5. dTMP => dTDP. ATP + dTMP <=> ADP + dTDP (R02094, EC 2.7.4.9). Catalysed by dTMP kinase: DN051_18395.
6. dTDP <=> dTTP. ATP + dTDP <=> ADP + dTTP (R02093, EC 2.7.4.6). Catalysed by nucleoside-diphosphate kinase: DN051_25385.

[Guanine ribonucleotide biosynthesis, IMP => GDP,GTP (module M00050, complete in this genome)]
1. IMP => Xanthosine 5'-phosphate. IMP + NAD+ + H2O <=> Xanthosine 5'-phosphate + NADH + H+ (R01130, EC 1.1.1.205). Catalysed by IMP dehydrogenase: DN051_16535, DN051_16540.
2. Xanthosine 5'-phosphate => GMP. ATP + Xanthosine 5'-phosphate + Ammonia <=> AMP + Diphosphate + GMP (R01230, EC 6.3.5.2). Catalysed by GMP synthase (glutamine-hydrolysing): DN051_16470, DN051_35145. Alternatively: ATP + Xanthosine 5'-phosphate + L-Glutamine + H2O <=> AMP + Diphosphate + GMP + L-Glutamate (R01231, EC 6.3.5.2). Catalysed by GMP synthase (glutamine-hydrolysing): DN051_16470, DN051_35145.
3. GMP <=> GDP. ATP + GMP <=> ADP + GDP (R00332, EC 2.7.4.8). Catalysed by guanylate kinase: DN051_31315.
4. GDP <=> GTP. ATP + GDP <=> ADP + GTP (R00330, EC 2.7.4.6). Catalysed by nucleoside-diphosphate kinase: DN051_25385.

[Pyrimidine ribonucleotide biosynthesis, UMP => UDP/UTP,CDP/CTP (module M00052, complete in this genome)]
1. UMP <=> UDP. ATP + UMP <=> ADP + UDP (R00158, EC 2.7.4.22). Catalysed by uridylate kinase: DN051_12170.
2. UDP <=> UTP. ATP + UDP <=> ADP + UTP (R00156, EC 2.7.4.6). Catalysed by nucleoside-diphosphate kinase: DN051_25385.
3. UTP => CTP. ATP + UTP + Ammonia <=> ADP + Orthophosphate + CTP (R00571, EC 6.3.4.2). Catalysed by CTP synthase: DN051_29725. Alternatively: ATP + UTP + L-Glutamine + H2O <=> ADP + Orthophosphate + CTP + L-Glutamate (R00573, EC 6.3.4.2). Catalysed by CTP synthase: DN051_29725.
4. CTP <=> CDP. ATP + CDP <=> ADP + CTP (R00570, EC 2.7.4.6). Catalysed by nucleoside-diphosphate kinase: DN051_25385.

[Adenine ribonucleotide degradation, AMP => Urate (module M00958, complete in this genome)]
1. AMP => IMP. Reaction R00181. No gene is listed for this step.
2. IMP => Inosine. IMP + H2O <=> Inosine + Orthophosphate (R01126, EC 3.1.3.5). Catalysed by 5'-nucleotidase: DN051_21160; 5'-nucleotidase: DN051_24345.
3. From the substrate of step 1: AMP => Adenosine. AMP + H2O <=> Adenosine + Orthophosphate (R00183, EC 3.1.3.5). Catalysed by 5'-nucleotidase: DN051_21160; 5'-nucleotidase: DN051_24345.
4. Adenosine => Inosine. Adenosine + H2O <=> Inosine + Ammonia (R01560, EC 3.5.4.4). Catalysed by adenosine deaminase: DN051_15905, DN051_17030, DN051_34495; purine-nucleoside/S-methyl-5'-thioadenosine phosphorylase / adenosine deaminase: pgeF (DN051_28000).
5. Inosine <=> Hypoxanthine. Inosine + Orthophosphate <=> Hypoxanthine + alpha-D-Ribose 1-phosphate (R01863, EC 2.4.2.1). Catalysed by purine-nucleoside phosphorylase: DN051_15830; purine-nucleoside/S-methyl-5'-thioadenosine phosphorylase / adenosine deaminase: pgeF.
6. Hypoxanthine => Xanthine. Hypoxanthine + NAD+ + H2O <=> Xanthine + NADH + H+ (R01768, EC 1.17.1.4). Catalysed by xanthine dehydrogenase YagR molybdenum-binding subunit: DN051_07835, DN051_35600; xanthine dehydrogenase YagS FAD-binding subunit: DN051_07840, DN051_35595; xanthine dehydrogenase YagT iron-sulfur-binding subunit: DN051_07845, DN051_35590.
7. Xanthine => Urate. Xanthine + NAD+ + H2O <=> Urate + NADH + H+ (R02103, EC 1.17.1.4). Catalysed by xanthine dehydrogenase YagR molybdenum-binding subunit: DN051_07835, DN051_35600; xanthine dehydrogenase YagS FAD-binding subunit: DN051_07840, DN051_35595; xanthine dehydrogenase YagT iron-sulfur-binding subunit: DN051_07845, DN051_35590.

[Adenine ribonucleotide biosynthesis, IMP => ADP,ATP (module M00049, complete in this genome)]
1. IMP => N6-(1,2-Dicarboxyethyl)-AMP. GTP + IMP + L-Aspartate <=> GDP + Orthophosphate + N6-(1,2-Dicarboxyethyl)-AMP (R01135, EC 6.3.4.4). Catalysed by adenylosuccinate synthase: DN051_18845.
2. N6-(1,2-Dicarboxyethyl)-AMP => AMP. N6-(1,2-Dicarboxyethyl)-AMP <=> Fumarate + AMP (R01083, EC 4.3.2.2). Catalysed by adenylosuccinate lyase: DN051_32725.
3. AMP <=> ADP. ATP + AMP <=> 2 ADP (R00127, EC 2.7.4.3). Catalysed by adenylate kinase: DN051_16780.
4. ADP <=> ATP. ATP + NDP <=> ADP + Nucleoside triphosphate (R00331, EC 2.7.4.6). Catalysed by nucleoside-diphosphate kinase: DN051_25385.

[Guanine ribonucleotide degradation, GMP => Urate (module M00959, partly present)]
1. GMP => Guanosine. GMP + H2O <=> Guanosine + Orthophosphate (R01227, EC 3.1.3.5). Catalysed by 5'-nucleotidase: DN051_21160; 5'-nucleotidase: DN051_24345.
2. Guanosine <=> Guanine. Guanosine + Orthophosphate <=> Guanine + alpha-D-Ribose 1-phosphate (R02147, EC 2.4.2.1). Catalysed by purine-nucleoside phosphorylase: DN051_15830; purine-nucleoside/S-methyl-5'-thioadenosine phosphorylase / adenosine deaminase: pgeF.
3. Guanine => Xanthine. Reaction R01676. No gene is listed for this step.
4. Xanthine => Urate. Reaction R02103 (DN051_07835, DN051_35600, DN051_07840, DN051_35595, DN051_07845, DN051_35590), as in step 7 of module M00958.

[Further reactions]
* Adenine <=> AMP. AMP + Diphosphate <=> Adenine + 5-Phospho-alpha-D-ribose 1-diphosphate (R00190, EC 2.4.2.7). Catalysed by adenine phosphoribosyltransferase: DN051_31155.
* Adenine => Hypoxanthine. Adenine + H2O <=> Hypoxanthine + Ammonia (R01244, EC 3.5.4.2). Catalysed by adenine deaminase: DN051_25790.
* Hypoxanthine => IMP. IMP + Diphosphate <=> Hypoxanthine + 5-Phospho-alpha-D-ribose 1-diphosphate (R01132, EC 2.4.2.8). Catalysed by hypoxanthine phosphoribosyltransferase: hpt (DN051_18175).
* GMP => IMP. IMP + Ammonia + NADP+ <=> GMP + NADPH + H+ (R01134, EC 1.7.1.7). Catalysed by GMP reductase: DN051_31375.
* dGTP => Deoxyguanosine. dGTP + H2O <=> Deoxyguanosine + Triphosphate (R01856, EC 3.1.5.1). Catalysed by dGTPase: DN051_26125.
* dGMP => Deoxyguanosine. dGMP + H2O <=> Deoxyguanosine + Orthophosphate (R01968, EC 3.1.3.5). Catalysed by 5'-nucleotidase: DN051_21160; 5'-nucleotidase: DN051_24345.
* Deoxyguanosine <=> Guanine. Deoxyguanosine + Orthophosphate <=> Guanine + 2-Deoxy-D-ribose 1-phosphate (R01969, EC 2.4.2.1). Catalysed by purine-nucleoside phosphorylase: DN051_15830.
* Guanine => GMP. GMP + Diphosphate <=> Guanine + 5-Phospho-alpha-D-ribose 1-diphosphate (R01229, EC 2.4.2.8). Catalysed by hypoxanthine phosphoribosyltransferase: hpt.
* dGMP <=> dGDP. ATP + dGMP <=> ADP + dGDP (R02090, EC 2.7.4.8). Catalysed by guanylate kinase: DN051_31315.
* Cytosine => Uracil. Cytosine + H2O <=> Uracil + Ammonia (R00974, EC 3.5.4.1). Catalysed by cytosine/creatinine deaminase: DN051_17065; cytosine/creatinine deaminase: DN051_17635.
* Uracil => UMP. UMP + Diphosphate <=> Uracil + 5-Phospho-alpha-D-ribose 1-diphosphate (R00966, EC 2.4.2.9). Catalysed by uracil phosphoribosyltransferase: DN051_20445; pyrimidine operon attenuation protein / uracil phosphoribosyltransferase: DN051_31270.
* UMP => Uridine. UMP + H2O <=> Uridine + Orthophosphate (R00963, EC 3.1.3.5). Catalysed by 5'-nucleotidase: DN051_21160; 5'-nucleotidase: DN051_24345.
* Uridine => UMP. ATP + Uridine <=> ADP + UMP (R00964, EC 2.7.1.48). Catalysed by uridine kinase: DN051_15865.
* Uridine => UMP. GTP + Uridine <=> GDP + UMP (R00968, EC 2.7.1.48). Catalysed by uridine kinase: DN051_15865.
* CMP => Cytidine. CMP + H2O <=> Cytidine + Orthophosphate (R00511, EC 3.1.3.5). Catalysed by 5'-nucleotidase: DN051_21160; 5'-nucleotidase: DN051_24345.
* Cytidine => CMP. ATP + Cytidine <=> ADP + CMP (R00513, EC 2.7.1.48). Catalysed by uridine kinase: DN051_15865.
* CMP <=> CDP. ATP + CMP <=> ADP + CDP (R00512, EC 2.7.4.25). Catalysed by CMP/dCMP kinase: DN051_29795.
* Cytidine => CMP. GTP + Cytidine <=> GDP + CMP (R00517, EC 2.7.1.48). Catalysed by uridine kinase: DN051_15865.
* Cytidine => Uridine. Cytidine + H2O <=> Uridine + Ammonia (R01878, EC 3.5.4.5). Catalysed by cytidine deaminase: DN051_03310, DN051_15945.
* dCMP => dUMP. dCMP + H2O <=> dUMP + Ammonia (R01663, EC 3.5.4.12). Catalysed by dCMP deaminase: DN051_32300.
* dUMP => dUDP. ATP + dUMP <=> ADP + dUDP (R02098, EC 2.7.4.9). Catalysed by dTMP kinase: DN051_18395.
* dUMP => Deoxyuridine. dUMP + H2O <=> Deoxyuridine + Orthophosphate (R02102, EC 3.1.3.5). Catalysed by 5'-nucleotidase: DN051_21160; 5'-nucleotidase: DN051_24345.
* Deoxyuridine => dUMP. ATP + Deoxyuridine <=> ADP + dUMP (R02099, EC 2.7.1.21). Catalysed by thymidine kinase: DN051_11275.
* dCMP => Deoxycytidine. dCMP + H2O <=> Deoxycytidine + Orthophosphate (R01664, EC 3.1.3.5). Catalysed by 5'-nucleotidase: DN051_21160; 5'-nucleotidase: DN051_24345.
* dCMP <=> dCDP. ATP + dCMP <=> ADP + dCDP (R01665, EC 2.7.4.25). Catalysed by CMP/dCMP kinase: DN051_29795.
* Deoxycytidine => Deoxyuridine. Deoxycytidine + H2O <=> Deoxyuridine + Ammonia (R02485, EC 3.5.4.5). Catalysed by cytidine deaminase: DN051_03310, DN051_15945.
* dCTP => dUTP. dCTP + H2O <=> dUTP + Ammonia (R02325, EC 3.5.4.13). Catalysed by dCTP deaminase: DN051_19080.
* dTMP => Thymidine. dTMP + H2O <=> Thymidine + Orthophosphate (R01569, EC 3.1.3.5). Catalysed by 5'-nucleotidase: DN051_21160; 5'-nucleotidase: DN051_24345.
* Thymidine => dTMP. ATP + Thymidine <=> ADP + dTMP (R01567, EC 2.7.1.21). Catalysed by thymidine kinase: DN051_11275.
* Thymidine <=> Thymine. Thymidine + Orthophosphate <=> Thymine + 2-Deoxy-D-ribose 1-phosphate (R01570, EC 2.4.2.4). Catalysed by thymidine phosphorylase: DN051_15940.
* dTTP => dTMP. dTTP + H2O <=> dTMP + Diphosphate (R11323, EC 3.6.1.-). Catalysed by nucleoside triphosphate pyrophosphatase: DN051_15800.
* Adenosine <=> AMP. ATP + Adenosine <=> ADP + AMP (R00185, EC 2.7.1.20). Catalysed by adenosine kinase: DN051_04490, DN051_11120, DN051_27615.
* Adenosine <=> Adenine. Adenosine + Orthophosphate <=> Adenine + alpha-D-Ribose 1-phosphate (R01561, EC 2.4.2.1). Catalysed by purine-nucleoside phosphorylase: DN051_15830; purine-nucleoside/S-methyl-5'-thioadenosine phosphorylase / adenosine deaminase: pgeF.
* Xanthine => Xanthosine 5'-phosphate. Xanthosine 5'-phosphate + Diphosphate <=> Xanthine + 5-Phospho-alpha-D-ribose 1-diphosphate (R02142, EC 2.4.2.8). Catalysed by hypoxanthine phosphoribosyltransferase: hpt.
* Xanthosine 5'-phosphate => Xanthosine. Xanthosine 5'-phosphate + H2O <=> Xanthosine + Orthophosphate (R02719, EC 3.1.3.5). Catalysed by 5'-nucleotidase: DN051_21160; 5'-nucleotidase: DN051_24345.
* Xanthosine <=> Xanthine. Xanthosine + Orthophosphate <=> Xanthine + alpha-D-Ribose 1-phosphate (R02297, EC 2.4.2.1). Catalysed by purine-nucleoside phosphorylase: DN051_15830.
* UTP => UMP. UTP + H2O <=> UMP + Diphosphate (R00662, EC 3.6.1.-). Catalysed by nucleoside triphosphate pyrophosphatase: DN051_15800.
* CTP => CMP. CTP + H2O <=> CMP + Diphosphate (R00515, EC 3.6.1.-). Catalysed by nucleoside triphosphate pyrophosphatase: DN051_15800.
* XTP => Xanthosine 5'-phosphate. XTP + H2O <=> Xanthosine 5'-phosphate + Diphosphate (R02720, EC 3.6.1.66). Catalysed by XTP/dITP diphosphohydrolase: rdgB (DN051_24160).
* dIDP <=> dITP. ATP + dIDP <=> ADP + dITP (R03530, EC 2.7.4.6). Catalysed by nucleoside-diphosphate kinase: DN051_25385.
* dITP => 2'-Deoxyinosine 5'-phosphate. dITP + H2O <=> 2'-Deoxyinosine 5'-phosphate + Diphosphate (R03531, EC 3.6.1.66). Catalysed by XTP/dITP diphosphohydrolase: rdgB.
* 2'-Deoxyinosine 5'-phosphate => Deoxyinosine. 2'-Deoxyinosine 5'-phosphate + H2O <=> Deoxyinosine + Orthophosphate (R12958, EC 3.1.3.5). Catalysed by 5'-nucleotidase: DN051_21160; 5'-nucleotidase: DN051_24345.
* Deoxyinosine <=> Hypoxanthine. Deoxyinosine + Orthophosphate <=> Hypoxanthine + 2-Deoxy-D-ribose 1-phosphate (R02748, EC 2.4.2.1). Catalysed by purine-nucleoside phosphorylase: DN051_15830.
* IDP <=> ITP. ATP + IDP <=> ADP + ITP (R00722, EC 2.7.4.6). Catalysed by nucleoside-diphosphate kinase: DN051_25385.
* dAMP <=> dADP. ATP + dAMP <=> ADP + dADP (R01547, EC 2.7.4.3). Catalysed by adenylate kinase: DN051_16780.
* dAMP => Deoxyadenosine. dAMP + H2O <=> Deoxyadenosine + Orthophosphate (R02088, EC 3.1.3.5). Catalysed by 5'-nucleotidase: DN051_21160; 5'-nucleotidase: DN051_24345.
* Deoxyadenosine => Deoxyinosine. Deoxyadenosine + H2O <=> Deoxyinosine + Ammonia (R02556, EC 3.5.4.4). Catalysed by adenosine deaminase: DN051_15905, DN051_17030, DN051_34495.
* Deoxyadenosine <=> Adenine. Deoxyadenosine + Orthophosphate <=> Adenine + 2-Deoxy-D-ribose 1-phosphate (R02557, EC 2.4.2.1). Catalysed by purine-nucleoside phosphorylase: DN051_15830.

[Modules complete in this genome]
* Adenine ribonucleotide biosynthesis, IMP => ADP,ATP (M00049)
* Guanine ribonucleotide biosynthesis, IMP => GDP,GTP (M00050)
* Pyrimidine ribonucleotide biosynthesis, UMP => UDP/UTP,CDP/CTP (M00052)
* Deoxyribonucleotide biosynthesis, ADP/GDP/CDP/UDP => dATP/dGTP/dCTP/dUTP (M00053)
* Pyrimidine deoxyribonucleotide biosynthesis, UDP => dTTP (M00938)
* Adenine ribonucleotide degradation, AMP => Urate (M00958)
